AGORA 1.03 Vibrio fluvialis I21563: Vitamin B12 metabolism
Organism: Vibrio fluvialis I21563
16 reactions and 15 genes.

1. Cobinamide adenyltransferase, EC 2.5.1.17
   ATP + Cobinamide + H+ <=> Adenosyl cobinamide + triphosphate(5-)  (cytosol)
   Genes: g.210315.CDS.2148 or g.210315.CDS.1790

2. Adenosyl cobinamide kinase, EC 2.7.1.156
   Adenosyl cobinamide + ATP => Adenosyl cobinamide phosphate + ADP + H+  (cytosol)
   Genes: ((g.210315.CDS.3450)) or ((g.210315.CDS.3001))

3. Adenosyl cobinamide phosphate guanyltransferase, EC 2.7.7.62
   Adenosyl cobinamide phosphate + GTP + H+ => Adenosine-GDP-cobinamide + Diphosphate  (cytosol)
   Genes: g.210315.CDS.3450

4. Adenosylcobalamin 5-phosphate synthase, EC 2.7.8.26
   Adenosine-GDP-cobinamide + N1-(alpha-D-ribosyl)-5,6-dimethylbenzimidazole => Adenosylcobalamin + GMP + H+  (cytosol)
   Genes: g.210315.CDS.3435

5. Adenosyl cobinamide kinase (GTP)
   Adenosyl cobinamide + GTP => Adenosyl cobinamide phosphate + GDP + H+  (cytosol)
   Genes: ((g.210315.CDS.3450)) or ((g.210315.CDS.3001))

6. precorrin-8X methylmutase, EC 5.4.99.60
   cobalt-precorrin 8 <=> Cobyrinate  (cytosol)
   Genes: g.210315.CDS.1748

7. Oxygen Independent coproporphyrinogen-III oxidase, EC 1.3.98.3, 1.3.99.22
   2 S-Adenosyl-L-methionine + Coproporphyrinogen III => 2 CO2 + 2 5-Deoxyadenosine + 2 L-methionine + Protoporphyrinogen IX  (cytosol)
   Genes: g.210315.CDS.3280

8. cob(I)yrinic acid a,c-diamide adenosyltransferase, EC 2.5.1.17
   ATP + Cob(I)yrinate a,c diamide + H+ => Adenosyl cobyrinate diamide + triphosphate(5-)  (cytosol)
   Genes: g.210315.CDS.2148 or g.210315.CDS.1790

9. adenosylcobyric acid synthase (glutamine-hydrolysing), EC 6.3.5.10
   Adenosyl cobyrinate diamide + 4 ATP + 4 L-glutamine + 4 H2O => adenosyl-cobyric acid + 4 ADP + 4 L-glutamate(1-) + 4 H+ + 4 phosphate  (cytosol)
   Genes: g.210315.CDS.3948

10. adenosylcobinamide-phosphate synthase, EC 6.3.1.10
   adenosyl-cobyric acid + 1-Aminopropan-2-ol + ATP => Adenosyl cobinamide + ADP + H+ + phosphate  (cytosol)
   Genes: g.210315.CDS.1157

11. adenosylcobinamide-phosphate synthase, EC 6.3.1.10
   adenosyl-cobyric acid + D-1-Aminopropan-2-ol O-phosphate + ATP => Adenosyl cobinamide phosphate + ADP + H+ + phosphate  (cytosol)
   Genes: g.210315.CDS.1157

12. precorrin-8X methylmutase, EC 5.4.99.61
   H+ + Precorrin 8 => Hydrogenobyrinate  (cytosol)
   Genes: g.210315.CDS.1748

13. alpha-ribazole 5-phosphate phosphatase, EC 3.1.3.73
   N1-(5-Phospho-alpha-D-ribosyl)-5,6-dimethylbenzimidazole + H2O => phosphate + N1-(alpha-D-ribosyl)-5,6-dimethylbenzimidazole  (cytosol)
   Genes: g.210315.CDS.3017

14. sirohydrochlorin ferrochelatase, EC 4.99.1.4
   Fe2+ + sirohydrochlorin => 3 H+ + Siroheme  (cytosol)
   Genes: g.210315.CDS.3139

15. S adenosyl L methionine uroporphyrinogen III C methyltransferase
   S-Adenosyl-L-methionine + Uroporphyrinogen III <=> S-Adenosyl-L-homocysteine + H+ + Precorrin 1  (cytosol)
   Genes: g.210315.CDS.156 or g.210315.CDS.2691 or g.210315.CDS.3516 or g.210315.CDS.410

16. S adenosyl L methionine precorrin 1 C methyltransferase
   S-Adenosyl-L-methionine + Precorrin 1 <=> S-Adenosyl-L-homocysteine + dihydrosirohydrochlorin  (cytosol)
   Genes: g.210315.CDS.2691 or g.210315.CDS.156 or g.210315.CDS.410 or g.210315.CDS.3516

Genes: g.210315.CDS.3450, g.210315.CDS.1157, g.210315.CDS.3948, g.210315.CDS.3001, g.210315.CDS.3435, g.210315.CDS.2148, g.210315.CDS.1790, g.210315.CDS.1748, g.210315.CDS.3280, g.210315.CDS.2691, g.210315.CDS.156, g.210315.CDS.410, g.210315.CDS.3516, g.210315.CDS.3017, g.210315.CDS.3139